acetylene degradation in an organism or community that the file does not name
Subsystem of C_difficile_630 (cumbof/muODE), a genome-scale metabolic model of an organism or community that the file does not name. It holds 23 reactions and 9 genes.

1. ATP:acetate phosphotransferase (rxn00225_c0), EC 2.7.2.1
   ATP + Acetate <-> ADP + Acetylphosphate  (cytosol)
   Genes: NC_009089_1_1206 or NC_009089_1_1992

2. acetyl-CoA:phosphate acetyltransferase (rxn00173_c0), EC 2.3.1.8
   Phosphate + Acetyl-CoA <-> CoA + Acetylphosphate  (cytosol)
   Genes: NC_009089_1_122 or NC_009089_1_2514 or NC_009089_1_731

3. Ethanol:NAD+ oxidoreductase (rxn00543_c0), EC 1.1.1.1
   NAD + Ethanol <-> H+ + NADH + Acetaldehyde  (cytosol)
   Genes: NC_009089_1_1974 or NC_009089_1_3079 or NC_009089_1_3119 or NC_009089_1_347

4. acetaldehyde:NAD+ oxidoreductase (CoA-acetylating) (rxn00171_c0), EC 1.2.1.10
   NAD + CoA + Acetaldehyde <-> H+ + NADH + Acetyl-CoA  (cytosol)
   Genes: NC_009089_1_3079 or NC_009089_1_347

5. Glycerol:NAD+ oxidoreductase (rxn00763_c0), EC 1.1.1.1
   NAD + Glycerol <-> H+ + NADH + D-Glyceraldehyde  (cytosol)
   Genes: NC_009089_1_1974 or NC_009089_1_3079 or NC_009089_1_3119 or NC_009089_1_347

6. butanal:NAD+ oxidoreductase (CoA-acylating) (rxn00869_c0), EC 1.2.1.57
   NAD + CoA + Butanal <-> H+ + NADH + Butyryl-CoA  (cytosol)
   Genes: NC_009089_1_3079 or NC_009089_1_347

7. ATP:propanoate phosphotransferase (rxn00985_c0), EC 2.7.2.15, 2.7.2.1
   ATP + Propionate <-> ADP + Propionyl phosphate  (cytosol)
   Genes: NC_009089_1_1206 or NC_009089_1_1992

8. Retinol:NAD+ oxidoreductase (rxn01530_c0), EC 1.1.1.1
   NAD + Retinol <-> H+ + NADH + Retinal  (cytosol)
   Genes: NC_009089_1_1974 or NC_009089_1_3079 or NC_009089_1_3119 or NC_009089_1_347

9. (R)-Mevalonate:NAD+ oxidoreductase (rxn01608_c0), EC 1.1.1.1
   NADH + Mevaldate -> NAD + Mevalonic acid  (cytosol)
   Genes: NC_009089_1_1974 or NC_009089_1_3079 or NC_009089_1_3119 or NC_009089_1_347

10. Propane-1,3-diol:NAD+ 1-oxidoreductase (rxn01710_c0), EC 1.1.1.1
   H+ + NADH + Propanal <-> NAD + Optal  (cytosol)
   Genes: NC_009089_1_1974 or NC_009089_1_3079 or NC_009089_1_3119 or NC_009089_1_347

11. Phenylethylalcohol:NAD+ oxidoreductase (rxn01902_c0), EC 1.1.1.1
   NAD + 2-phenylethanol <-> H+ + NADH + alpha-Tolualdehyde  (cytosol)
   Genes: NC_009089_1_1974 or NC_009089_1_3079 or NC_009089_1_3119 or NC_009089_1_347

12. 4-Hydroxyphenylethanol:NAD+ oxidoreductase (rxn02996_c0), EC 1.1.1.1
   NAD + Tyrosol <-> H+ + NADH + 4-Hydroxyphenylacetaldehyde  (cytosol)
   Genes: NC_009089_1_1974 or NC_009089_1_3079 or NC_009089_1_3119 or NC_009089_1_347

13. rxn03282 (rxn03282_c0), EC 1.1.1.1
   NAD + 5beta-Cholestane-3alpha,7alpha,26-triol <-> H+ + NADH + 3alpha,7alpha-Dihydroxy-5beta-cholestan-26-al  (cytosol)
   Genes: NC_009089_1_1974 or NC_009089_1_3079 or NC_009089_1_3119 or NC_009089_1_347

14. 3,4-Dihydroxyphenylethyleneglycol:NAD+ oxidoreductase (rxn03333_c0), EC 1.1.1.1
   NAD + 3,4-Dihydroxyphenylethyleneglycol <-> H+ + NADH + 3,4-Dihydroxymandelaldehyde  (cytosol)
   Genes: NC_009089_1_1974 or NC_009089_1_3079 or NC_009089_1_3119 or NC_009089_1_347

15. 3-Methylbutanol:NAD(P) oxidoreductase (rxn03955_c0), EC 1.1.1.1
   NAD + Isoamyl alcohol <-> H+ + NADH + 3-Methylbutanal  (cytosol)
   Genes: NC_009089_1_1974 or NC_009089_1_3079 or NC_009089_1_3119 or NC_009089_1_347

16. 1-hydroxymethylnaphthalene:NAD+ oxidoreductase (rxn04726_c0), EC 1.1.1.1
   NAD + 1-Naphthalenemethanol <-> H+ + NADH + 1-Naphthaldehyde  (cytosol)
   Genes: NC_009089_1_1974 or NC_009089_1_3079 or NC_009089_1_3119 or NC_009089_1_347

17. (2-naphthyl)methanol:NAD+ oxidoreductase (rxn04736_c0), EC 1.1.1.1
   NAD + (2-Naphthyl)methanol <-> H+ + NADH + 2-Naphthaldehyde  (cytosol)
   Genes: NC_009089_1_1974 or NC_009089_1_3079 or NC_009089_1_3119 or NC_009089_1_347

18. Trichloroethanol:NAD+ oxidoreductase (rxn04908_c0), EC 1.1.1.1
   H+ + NADH + Chloral hydrate -> H2O + NAD + Trichloroethanol  (cytosol)
   Genes: NC_009089_1_1974 or NC_009089_1_3079 or NC_009089_1_3119 or NC_009089_1_347

19. alcophosphamide:NAD+ oxidoreductase (rxn11809_c0), EC 1.1.1.1
   H+ + NADH + Aldophosphamide <-> NAD + Alcophosphamide  (cytosol)
   Genes: NC_009089_1_1974 or NC_009089_1_3079 or NC_009089_1_3119 or NC_009089_1_347

20. 2-phenyl-1,3-propanediol monocarbamate:NAD+ oxidoreductase (rxn11834_c0), EC 1.1.1.1
   NAD + 2-Phenyl-1,3-propanediol monocarbamate <-> H+ + NADH + 3-Carbamoyl-2-phenylpropionaldehyde  (cytosol)
   Genes: NC_009089_1_1974 or NC_009089_1_3079 or NC_009089_1_3119 or NC_009089_1_347

21. 4-hydroxy-5-phenyltetrahydro-1,3-oxazin-2-one:NAD+ oxidoreductase (rxn11838_c0), EC 1.1.1.1
   NAD + 4-Hydroxy-5-phenyltetrahydro-1,3-oxazin-2-one <-> H+ + NADH + 5-Phenyl-1,3-oxazinane-2,4-dione  (cytosol)
   Genes: NC_009089_1_1974 or NC_009089_1_3079 or NC_009089_1_3119 or NC_009089_1_347

22. trans-3-Chloro-2-propene-1-ol:NAD+ oxidoreductase (rxn14054_c0), EC 1.1.1.1
   NAD + trans-3-Chloro-2-propene-1-ol <-> H+ + NADH + 3-Chloroallyl aldehyde  (cytosol)
   Genes: NC_009089_1_1974 or NC_009089_1_3079 or NC_009089_1_3119 or NC_009089_1_347

23. cis-3-Chloro-2-propene-1-ol:NAD+ oxidoreductase (rxn14089_c0), EC 1.1.1.1
   NAD + cis-3-Chloro-2-propene-1-ol <-> H+ + NADH + cis-3-Chloroallyl aldehyde  (cytosol)
   Genes: NC_009089_1_1974 or NC_009089_1_3079 or NC_009089_1_3119 or NC_009089_1_347